Transport in Model Exported from COBRA Toolbox
Subsystem of Lreu_ra_te (Lactobacillus_reuteri_MM41A_GEM), a genome-scale metabolic model of Model Exported from COBRA Toolbox. It holds 51 reactions and 56 genes.
The model file names no subsystems; reactions are grouped by the subsystem or pathway that their identifiers have in BiGG, VMH, KEGG or MetaCyc, so a group may be only a fragment of its pathway.

- Dihydroxyacetone [extracellular space] ⇌ Dihydroxyacetone [cytosol]. Dihydroxyacetone transport via facilitated diffusion, encoded by MBLCLPDI_01908. Included by getModelFromHomology
- H+ [extracellular space] + Deoxyribose [extracellular space] → H+ [cytosol] + Deoxyribose [cytosol]. deoxyribose transport in via proton symporter, encoded by MBLCLPDI_00447. Included by getModelFromHomology
- H+ [extracellular space] + D_Gluconate [extracellular space] ⇌ H+ [cytosol] + D_Gluconate [cytosol]. D gluconate transport via proton symport reversible, encoded by MBLCLPDI_00884. Included by getModelFromHomology
- H2O [cytosol] + ATP(4-) [cytosol] + L-Glutamine [extracellular space] → H+ [cytosol] + ADP [cytosol] + phosphate [cytosol] + L-Glutamine [cytosol]. L glutamine transport via ABC system (EC 3.6.3.21), encoded by (MBLCLPDI_00104 and MBLCLPDI_00105) or MBLCLPDI_00208 or MBLCLPDI_00322 or MBLCLPDI_00566 or MBLCLPDI_00814 or MBLCLPDI_01668 or MBLCLPDI_01945 or MBLCLPDI_02018 or MBLCLPDI_00409 or (MBLCLPDI_00567 and MBLCLPDI_00105) or MBLCLPDI_00322 or MBLCLPDI_00566 or MBLCLPDI_00814 or MBLCLPDI_01668 or (MBLCLPDI_02018 and MBLCLPDI_00565) or MBLCLPDI_00105 or MBLCLPDI_00208 or MBLCLPDI_00322 or MBLCLPDI_00566 or MBLCLPDI_00814 or MBLCLPDI_01668 or (MBLCLPDI_01945 and MBLCLPDI_00815) or MBLCLPDI_00105 or MBLCLPDI_00322 or MBLCLPDI_00566 or MBLCLPDI_00814 or MBLCLPDI_01668 or (MBLCLPDI_02018 and MBLCLPDI_01669 and MBLCLPDI_01670) or (MBLCLPDI_01671 and MBLCLPDI_01671). Included by getModelFromHomology
- Glycerol [extracellular space] → Glycerol [cytosol]. glycerol transport via uniport facilitated diffusion, encoded by MBLCLPDI_01908 or MBLCLPDI_01908. Included by getModelFromHomology
- H+ [extracellular space] + L-Isoleucine [extracellular space] ⇌ H+ [cytosol] + L-Isoleucine [cytosol]. L-isoleucine reversible transport via proton symport, encoded by MBLCLPDI_00125 or MBLCLPDI_01837 or MBLCLPDI_01967 or MBLCLPDI_01837 or MBLCLPDI_01967 or MBLCLPDI_01837 or MBLCLPDI_01967. Included by getModelFromHomology
- H+ [extracellular space] + L-Leucine [extracellular space] ⇌ H+ [cytosol] + L-Leucine [cytosol]. L-leucine reversible transport via proton symport, encoded by MBLCLPDI_00125 or MBLCLPDI_01837 or MBLCLPDI_01967 or MBLCLPDI_01837 or MBLCLPDI_01967 or MBLCLPDI_01837 or MBLCLPDI_01967. Included by getModelFromHomology
- H2O [cytosol] + ATP(4-) [cytosol] + Maltose [extracellular space] → H+ [cytosol] + ADP [cytosol] + phosphate [cytosol] + Maltose [cytosol]. maltose transport via ABC system (EC 3.6.3.19), encoded by MBLCLPDI_01802. Included by getModelFromHomology
- H+ [extracellular space] + L-Malate [extracellular space] ⇌ H+ [cytosol] + L-Malate [cytosol]. L-malate reversible transport via proton symport, encoded by MBLCLPDI_02079. Included by getModelFromHomology
- Ammonia [extracellular space] ⇌ Ammonia [cytosol]. ammonia transport via diffusion, encoded by MBLCLPDI_01562. Included by getModelFromHomology
- H+ [extracellular space] + Nitrite [cytosol] → H+ [cytosol] + Nitrite [extracellular space]. nitrite transport out via proton antiport, encoded by MBLCLPDI_01115. Included by getModelFromHomology
- H2O [cytosol] + ATP(4-) [cytosol] + Putrescine [extracellular space] → H+ [cytosol] + ADP [cytosol] + phosphate [cytosol] + Putrescine [cytosol]. putrescine transport via ABC system (EC 3.6.3.31), encoded by MBLCLPDI_00322 or MBLCLPDI_00566 or (MBLCLPDI_01802 and MBLCLPDI_01801 and MBLCLPDI_01800 and MBLCLPDI_01799). Included by getModelFromHomology
- H+ [extracellular space] + Thymidine [extracellular space] → H+ [cytosol] + Thymidine [cytosol]. thymidine transport in via proton symport, encoded by MBLCLPDI_00107. Included by getModelFromHomology
- H+ [extracellular space] + Uracil [extracellular space] → H+ [cytosol] + Uracil [cytosol]. uracil transport in via proton symport, encoded by MBLCLPDI_00509. Included by getModelFromHomology
- D-Alanine [extracellular space] + H+ [cytosol] ⇌ D-Alanine [cytosol] + H+ [cytosol]. D-alanine transport via proton symport, encoded by MBLCLPDI_00106 or MBLCLPDI_01438. Included by getModelFromHomology
- L-Arginine [extracellular space] + L Ornithine [cytosol] ⇌ L-Arginine [cytosol] + L Ornithine [extracellular space]. Arginineornithine antiporter, encoded by MBLCLPDI_00496 or MBLCLPDI_01533 or MBLCLPDI_00496 or MBLCLPDI_01533. Included by getModelFromHomology
- D-Galactose [extracellular space] + H+ [cytosol] → D-Galactose [cytosol] + H+ [cytosol]. D galactose transport in via proton symport, encoded by MBLCLPDI_01213 or MBLCLPDI_01924. Included by getModelFromHomology
- D Gluconate (glcn__D_e_iNF517) + H+ (h_e_iNF517) ⇌ D Gluconate (glcn__D_c_iNF517) + H+ (h_c_iNF517) in the cytosol. D gluconate transport via proton symport, encoded by MBLCLPDI_00884. Included by getModelFromHomology
- ATP + L-Glutamate + H2O → ADP + L-Glutamate + H+ + Phosphate in the cytosol. L-glutamate transport via ABC system (EC 3.6.3.21), encoded by (MBLCLPDI_00815 and MBLCLPDI_00105) or MBLCLPDI_00322 or MBLCLPDI_00566 or MBLCLPDI_00814 or MBLCLPDI_01668 or MBLCLPDI_02018. Included by getModelFromHomology
- Glycine [extracellular space] + H+ [cytosol] ⇌ Glycine [cytosol] + H+ [cytosol]. Glycine reversible transport via proton symport, encoded by MBLCLPDI_00106 or MBLCLPDI_01438. Included by getModelFromHomology
- H+ (h_e_iNF517) + L-Isoleucine (ile__L_e_iNF517) ⇌ H+ (h_c_iNF517) + L-Isoleucine (ile__L_c_iNF517) in the cytosol. L isoleucine reversible transport via proton symport, encoded by MBLCLPDI_01837 or MBLCLPDI_01967. Included by getModelFromHomology
- H+ (h_e_iNF517) + L-Leucine (leu__L_e_iNF517) ⇌ H+ (h_c_iNF517) + L-Leucine (leu__L_c_iNF517) in the cytosol. L leucine reversible transport via proton symport, encoded by MBLCLPDI_01837 or MBLCLPDI_01967. Included by getModelFromHomology
- ATP [cytosol] + H2O [cytosol] + D-Methionine [extracellular space] → ADP [cytosol] + H+ [cytosol] + D-Methionine [cytosol] + Phosphate [cytosol]. D-methionine transport via ABC system, encoded by MBLCLPDI_00208 or (MBLCLPDI_00814 and MBLCLPDI_00207 and MBLCLPDI_00209) or MBLCLPDI_01333 or MBLCLPDI_00208 or (MBLCLPDI_00814 and MBLCLPDI_00207 and MBLCLPDI_00209) or MBLCLPDI_01333 or MBLCLPDI_00208 or (MBLCLPDI_00814 and MBLCLPDI_00207 and MBLCLPDI_00209) or MBLCLPDI_01333 or MBLCLPDI_00208 or (MBLCLPDI_00814 and MBLCLPDI_00207 and MBLCLPDI_00209) or MBLCLPDI_01333. Included by getModelFromHomology
- ATP [cytosol] + H2O [cytosol] + L-Methionine [extracellular space] → ADP [cytosol] + H+ [cytosol] + L-Methionine [cytosol] + Phosphate [cytosol]. L-methionine transport via ABC system, encoded by MBLCLPDI_00208 or (MBLCLPDI_00814 and MBLCLPDI_00207 and MBLCLPDI_00209) or MBLCLPDI_01333 or MBLCLPDI_00208 or (MBLCLPDI_00814 and MBLCLPDI_00207 and MBLCLPDI_00209) or MBLCLPDI_01333 or MBLCLPDI_00208 or (MBLCLPDI_00814 and MBLCLPDI_00207 and MBLCLPDI_00209) or MBLCLPDI_01333 or MBLCLPDI_00208 or (MBLCLPDI_00814 and MBLCLPDI_00207 and MBLCLPDI_00209) or MBLCLPDI_01333. Included by getModelFromHomology
- ATP [cytosol] + H2O [cytosol] + Phosphate [extracellular space] → ADP [cytosol] + H+ [cytosol] + 2 Phosphate [cytosol]. Phosphate transport via ABC system (EC 3.6.3.27), encoded by MBLCLPDI_01726 and MBLCLPDI_01724 and MBLCLPDI_01723 and MBLCLPDI_01723 and MBLCLPDI_01725 and MBLCLPDI_01726. Included by getModelFromHomology
- ATP [cytosol] + H2O [cytosol] + Diphosphate [extracellular space] → ADP [cytosol] + H+ [cytosol] + Phosphate [cytosol] + Diphosphate [cytosol]. Diphosphate transport in via ABC system, encoded by MBLCLPDI_01726 and MBLCLPDI_01724 and MBLCLPDI_01723 and MBLCLPDI_01723 and MBLCLPDI_01725 and MBLCLPDI_01726. Included by getModelFromHomology
- H+ [cytosol] + D-Serine [extracellular space] ⇌ H+ [cytosol] + D-Serine [cytosol]. D-serine transport via proton symport, encoded by MBLCLPDI_00106 or MBLCLPDI_01438. Included by getModelFromHomology
- H+ [cytosol] + L-Valine [extracellular space] ⇌ H+ [cytosol] + L-Valine [cytosol]. L valine reversible transport via proton symport, encoded by MBLCLPDI_01837 or MBLCLPDI_01967. Included by getModelFromHomology
- H2O + ATP(4-) + L-Aspartate → ADP + phosphate in the cytosol. L aspartate transport via ABC system (EC 3.6.3.21), encoded by (MBLCLPDI_00815 and MBLCLPDI_00105) or MBLCLPDI_00322 or MBLCLPDI_00566 or MBLCLPDI_00814 or MBLCLPDI_01668 or (MBLCLPDI_00565 and MBLCLPDI_00105) or MBLCLPDI_00322 or MBLCLPDI_00566 or (MBLCLPDI_00814 and MBLCLPDI_00567). Included by getModelFromHomology
- H2O [cytosol] + ATP(4-) [cytosol] → ADP [cytosol] + phosphate [cytosol] + Glycine betaine [extracellular space]. glycine betaine transport via ABC system, encoded by (MBLCLPDI_00201 and MBLCLPDI_00200 and MBLCLPDI_00202) or MBLCLPDI_01802. Included by getModelFromHomology
- ATP(4-) [cytosol] + L-Isoleucine [extracellular space] + tRNA(Ile) [cytosol] → AMP [cytosol] + Diphosphate [cytosol] + L-Isoleucyl-tRNA(Ile) [cytosol]. Isoleucyl tRNA synthetase, encoded by MBLCLPDI_00680. Included by getModelFromHomology
- ATP(4-) [cytosol] + L-Leucine [extracellular space] + tRNA(Leu) [cytosol] → AMP [cytosol] + Diphosphate [cytosol] + L-Leucyl-tRNA(Leu) [cytosol]. Leucyl tRNA synthetase, encoded by MBLCLPDI_01432. Included by getModelFromHomology
- H2O [cytosol] + ATP(4-) [cytosol] → ADP [cytosol] + phosphate [cytosol] + L-Methionine Sulfoxide [extracellular space]. L-methionine S-oxide transport via ABC system, encoded by (MBLCLPDI_00815 and MBLCLPDI_00105) or MBLCLPDI_00322 or MBLCLPDI_00566 or MBLCLPDI_00814 or MBLCLPDI_01668 or (MBLCLPDI_00565 and MBLCLPDI_00105) or MBLCLPDI_00322 or MBLCLPDI_00566 or (MBLCLPDI_00814 and MBLCLPDI_00567). Included by getModelFromHomology
- H2O [cytosol] + ATP(4-) [cytosol] → ADP [cytosol] + phosphate [cytosol] + L-methionine-R-sulfoxide [extracellular space]. L-methionine R-oxide transport via ABC system, encoded by (MBLCLPDI_00815 and MBLCLPDI_00105) or MBLCLPDI_00322 or MBLCLPDI_00566 or MBLCLPDI_00814 or MBLCLPDI_01668 or (MBLCLPDI_00565 and MBLCLPDI_00105) or MBLCLPDI_00322 or MBLCLPDI_00566 or (MBLCLPDI_00814 and MBLCLPDI_00567). Included by getModelFromHomology
- H2O [cytosol] + ATP(4-) [cytosol] → ADP [cytosol] + phosphate [cytosol] + proline_betaine [extracellular space]. proline betaine transport in via ABC system (EC 3.6.3.32), encoded by (MBLCLPDI_00201 and MBLCLPDI_00200 and MBLCLPDI_00202) or MBLCLPDI_01802. Included by getModelFromHomology
- H2O [cytosol] + ATP(4-) [cytosol] + Putrescine [extracellular space] → ADP [cytosol] + phosphate [cytosol]. putrescine transport via ABC system, encoded by MBLCLPDI_00202 or (MBLCLPDI_01802 and MBLCLPDI_01801 and MBLCLPDI_01800 and MBLCLPDI_01799). Included by getModelFromHomology
- phosphate [cytosol] + Guanosine [cytosol] ⇌ Guanine [extracellular space] + alpha-D-Ribose 1-phosphate [cytosol]. purine nucleoside phosphorylase Guanosine, encoded by MBLCLPDI_00120. Included by getModelFromHomology
- phosphate [cytosol] + Deoxyguanosine [cytosol] ⇌ Guanine [extracellular space] + 2-Deoxy-D-ribose 1-phosphate [cytosol]. purine nucleoside phosphorylase Deoxyguanosine, encoded by MBLCLPDI_00120. Included by getModelFromHomology
- phosphate [cytosol] + Xanthosine [cytosol] ⇌ Xanthine [extracellular space] + alpha-D-Ribose 1-phosphate [cytosol]. purine nucleoside phosphorylase Xanthosine, encoded by MBLCLPDI_00120. Included by getModelFromHomology
- H+ [extracellular space] + Xanthine [extracellular space] → H+ [cytosol] + Xanthine [cytosol]. xanthine transport in via proton symport, encoded by MBLCLPDI_01988. Included by getModelFromHomology
- H2O [cytosol] + ATP(4-) [cytosol] → ADP [cytosol] + phosphate [cytosol] + Spermidine [extracellular space]. spermidine transport via ABC system, encoded by MBLCLPDI_00202 or (MBLCLPDI_01802 and MBLCLPDI_01801 and MBLCLPDI_01800 and MBLCLPDI_01799). Included by getModelFromHomology
- H2O [cytosol] + ATP(4-) [cytosol] + Spermidine [extracellular space] → H+ [cytosol] + ADP [cytosol] + phosphate [cytosol] + Spermidine [cytosol]. spermidine transport via ABC system (EC 3.6.3.31), encoded by MBLCLPDI_00322 or MBLCLPDI_00566 or (MBLCLPDI_01802 and MBLCLPDI_01801 and MBLCLPDI_01800 and MBLCLPDI_01799). Included by getModelFromHomology
- L-Arginine [extracellular space] + H+ [cytosol] → L-Arginine [cytosol] + H+ [cytosol]. L arganine reversible transport via proton symport, encoded by MBLCLPDI_01169 or MBLCLPDI_01169 or MBLCLPDI_01657. Included by getModelFromHomology
- H+ [cytosol] + Cytidine [extracellular space] → Cytidine [cytosol] + H+ [cytosol]. Cytidine transport in via proton symport, encoded by MBLCLPDI_00107. Included by getModelFromHomology
- ATP [cytosol] + H2O [cytosol] + Copper [cytosol] → ADP [cytosol] + H+ [cytosol] + Phosphate [cytosol] + Copper [extracellular space]. Copper export via ATPase (EC 3.6.3, 3.6.3.4), encoded by MBLCLPDI_00474. Included by getModelFromHomology
- H+ [cytosol] + Fumarate [extracellular space] ⇌ Fumarate [cytosol] + H+ [cytosol]. Fumarate reversible transport via symport, encoded by MBLCLPDI_01687 or MBLCLPDI_01927. Included by getModelFromHomology
- L-Glutamate (glu__L_e_iNF517) + H+ (h_e_iNF517) → L-Glutamate (glu__L_c_iNF517) + H+ (h_c_iNF517) in the cytosol. L glutamate transport via proton symport  reversible, encoded by MBLCLPDI_01927. Included by getModelFromHomology
- L-Glutamate [cytosol] + Sodium [extracellular space] → L-Glutamate [cytosol] + Sodium [cytosol]. Na+/glutamate symport, encoded by MBLCLPDI_01927. Included by getModelFromHomology
- H+ [cytosol] + L-Histidine [extracellular space] → H+ [cytosol] + L-Histidine [cytosol]. L histidine reversible transport via proton symport, encoded by MBLCLPDI_01169 or MBLCLPDI_01169. Included by getModelFromHomology
- ATP [cytosol] + H2O [cytosol] + Phosphate [extracellular space] → ADP [cytosol] + H+ [cytosol] + 2 Phosphate [cytosol]. Phosphate transport via ABC system, encoded by MBLCLPDI_01725 and MBLCLPDI_01723 and MBLCLPDI_01724 and MBLCLPDI_01723 and MBLCLPDI_01726. Included by getModelFromHomology
- H+ [cytosol] + Urate [extracellular space] → H+ [cytosol] + Urate [cytosol]. Urate permease, encoded by MBLCLPDI_01988 or MBLCLPDI_01988. Included by getModelFromHomology